One subsystem of S19_minglc_871_04-11-2021 (andreas-wagner-uzh/community-assembly-2022), a genome-scale metabolic model of an organism or community that the file does not name: 3 reactions.
The model file names no subsystems; reactions are grouped by the subsystem or pathway that their identifiers have in BiGG, VMH, KEGG or MetaCyc, so a group may be only a fragment of its pathway.

1. rxn07491
   NADP + galctn-L <=> NADPH + H+ + galur  (cytosol)

2. Xylitol:NADP+ 4-oxidoreductase (L-xylulose-forming)
   NADP + Xylitol <=> NADPH + H+ + xylu-L  (cytosol)

3. xylitol:NAD oxidoreductase
   NAD + Xylitol => NADH + H+ + xylu-L  (cytosol)

Subsystem: Pentose and glucuronate interconversions